A KEGG organism pathway
Organism: Paenibacillus sp. Y412MC10 (Prokaryotes > Bacteria > Bacilli > Paenibacillus)
Projected from a reference pathway through KEGG orthologs, so not all of it need apply to this organism.

[Genes]
GYMC10_5728: preprotein translocase, SecY subunit [K03076]
GYMC10_5764: preprotein translocase, SecE subunit [K03073]
GYMC10_0265: preprotein translocase, SecG subunit [K03075]
GYMC10_1563: preprotein translocase, YajC subunit [K03210]
GYMC10_6338: membrane protein insertase, YidC/Oxa1 family [K03217]
GYMC10_5858: preprotein translocase, SecA subunit [K03070; EC 7.4.2.8]
GYMC10_4231: signal recognition particle protein [K03106; EC 3.6.5.4]
ffs (GYMC10_R0008): SRP RNA; RNA component of signal recognition particle [K01983]
GYMC10_4239: signal recognition particle-docking protein FtsY [K03110]
GYMC10_0705: twin-arginine translocation protein, TatA/E family subunit [K03116]
GYMC10_2885: twin-arginine translocation protein, TatA/E family subunit [K03116]
GYMC10_5301: twin-arginine translocation protein, TatA/E family subunit [K03116]
GYMC10_6042: twin-arginine translocation protein, TatA/E family subunit [K03116]
GYMC10_0701: Sec-independent protein translocase, TatC subunit [K03118]
GYMC10_2884: Sec-independent protein translocase, TatC subunit [K03118]
GYMC10_5300: Sec-independent protein translocase, TatC subunit [K03118]
GYMC10_6043: Sec-independent protein translocase, TatC subunit [K03118]
GYMC10_0855: signal peptidase I [K03100; EC 3.4.21.89]
GYMC10_4221: signal peptidase I [K03100; EC 3.4.21.89]
GYMC10_1836: lipoprotein signal peptidase [K03101; EC 3.4.23.36]
GYMC10_5345: hypothetical protein [K13280; EC 3.4.21.89]

The pathway described above: Protein export - Paenibacillus sp. Y412MC10
KEGG pathway gym03060
Class: Genetic Information Processing > Folding, sorting and degradation
